Blautia hydrogenotrophica DSM 10507 (MGXlab/DNNGIOR): Peptide metabolism
Organism: Blautia hydrogenotrophica DSM 10507
18 reactions and 3 genes.

reaction | equation | compartment | EC | gene rule | PMID
ALAASP1c: Hydrolysis of L-alanyl-L-aspartate | L-alanyl-L-aspartate + H2O <=> L-alanine + L-aspartate(1-) | cytoplasm | - | 476272.5.peg.2265 or (476272.5.peg.252 and 476272.5.peg.253) | -
ALAGLN1c: Hydrolysis of L-alanyl-L-glutamine | L-alanyl-L-glutamine + H2O <=> L-alanine + L-glutamine | cytoplasm | - | 476272.5.peg.2265 or (476272.5.peg.252 and 476272.5.peg.253) | -
ALAGLU1c: Hydrolysis of L-alanyl-L-glutamate | L-alanyl-L-glutamate + H2O <=> L-alanine + L-glutamate(1-) | cytoplasm | - | 476272.5.peg.2265 or (476272.5.peg.252 and 476272.5.peg.253) | -
ALAGLY1c: Hydrolysis of L-alanylglycine | L-alanylglycine + H2O <=> L-alanine + Glycine | cytoplasm | - | 476272.5.peg.2265 or (476272.5.peg.252 and 476272.5.peg.253) | -
ALAHIS1c: Hydrolysis of L-alanyl-L-histidine | L-alanyl-L-histidine + H2O <=> L-alanine + L-histidine | cytoplasm | - | 476272.5.peg.2265 or (476272.5.peg.252 and 476272.5.peg.253) | -
ALALEU1c: Hydrolysis of L-alanyl-L-leucine | L-alanyl-L-leucine + H2O <=> L-alanine + L-leucine | cytoplasm | - | 476272.5.peg.2265 or (476272.5.peg.252 and 476272.5.peg.253) | -
ALATHR1c: Hydrolysis of L-alanyl-L-threonine | L-alanyl-L-threonine + H2O <=> L-alanine + L-threonine | cytoplasm | - | 476272.5.peg.2265 or (476272.5.peg.252 and 476272.5.peg.253) | -
METALA1c: Hydrolysis of L-methionyl-L-alanine | H2O + L-methionyl-L-alanine <=> L-alanine + L-methionine | cytoplasm | - | 476272.5.peg.2265 or (476272.5.peg.252 and 476272.5.peg.253) | -
GLYMET1c: Hydrolysis of Glycyl-L-methionine | Glycyl-L-methionine + H2O <=> Glycine + L-methionine | cytoplasm | - | 476272.5.peg.2265 or (476272.5.peg.252 and 476272.5.peg.253) | -
GLYASN1c: Hydrolysis of Glycyl-L-asparagine | Glycyl-L-asparagine + H2O <=> L-asparagine + Glycine | cytoplasm | - | 476272.5.peg.2265 or (476272.5.peg.252 and 476272.5.peg.253) | -
GLYASP1c: Hydrolysis of Glycyl-L-aspartate | Glycyl-L-aspartate + H2O <=> L-aspartate(1-) + Glycine | cytoplasm | - | 476272.5.peg.2265 or (476272.5.peg.252 and 476272.5.peg.253) | -
GLYGLN1c: Hydrolysis of Glycyl-L-glutamine | Glycyl-L-glutamine + H2O <=> L-glutamine + Glycine | cytoplasm | - | 476272.5.peg.2265 or (476272.5.peg.252 and 476272.5.peg.253) | -
GLYGLU1c: Hydrolysis of Glycyl-L-glutamate | Glycyl-L-glutamate + H2O <=> L-glutamate(1-) + Glycine | cytoplasm | - | 476272.5.peg.2265 or (476272.5.peg.252 and 476272.5.peg.253) | -
GLYLEUHYDROc: Hydrolysis of Glycylleucine | Glycylleucine + H2O <=> Glycine + L-leucine | cytoplasm | 3.4.11.2 | 476272.5.peg.2265 or (476272.5.peg.252 and 476272.5.peg.253) | -
GLYPHEHYc: Hydrolysis of Glycylphenylalanine | Glycylphenylalanine + H2O <=> Glycine + L-phenylalanine | cytoplasm | 3.4.11.2, 3.4.13 | 476272.5.peg.2265 or (476272.5.peg.252 and 476272.5.peg.253) | -
GLYPROPRO1c: Hydrolysis of Prolylglycine | Glycylproline + H2O <=> Glycine + L-proline | cytoplasm | 3.4.13.18 | 476272.5.peg.2265 or (476272.5.peg.252 and 476272.5.peg.253) | -
GLYTYR1c: Hydrolysis of Glycyl-L-tyrosine | Glycyl-L-tyrosine + H2O <=> Glycine + L-tyrosine | cytoplasm | - | 476272.5.peg.2265 or (476272.5.peg.252 and 476272.5.peg.253) | -
AMPTASEGC: Gly-Cys aminopeptidase | Gly-Cys + H2O => L-cysteine + Glycine | cytoplasm | - | 476272.5.peg.2265 or (476272.5.peg.252 and 476272.5.peg.253) | -